GCA_001025215.1 (dienerlab/2026_strain_course): Reactions with no subsystem (part 3 of 3)
Organism: an organism or community that the file does not name
388 reactions and 64 genes.

257. sulfate-transporting ATPase (rxn05153_c0), EC 3.6.3.25
   H2O [cytosol] + ATP [cytosol] + Sulfate [extracellular space] -> Phosphate [cytosol] + H+ [cytosol] + ADP [cytosol] + Sulfate [cytosol]
   MetaNetX MNXR104655

258. sulfate transport in via proton symport (rxn05651_c0), EC 2.A.53.-.-
   2 H+ [extracellular space] + Sulfate [extracellular space] <-> 2 H+ [cytosol] + Sulfate [cytosol]

259. Riboflavin permease (rxn05224_c0)
   Riboflavin [extracellular space] <-> Riboflavin [cytosol]

260. ATP:riboflavin 5'-phosphotransferase (rxn00392_c0), EC 2.7.1.26
   ATP + Riboflavin -> H+ + ADP + FMN  (cytosol)
   KEGG R00549; MetaNetX MNXR103429

261. ATP:FMN adenylyltransferase (rxn00122_c0), EC 2.7.7.2
   ATP + FMN <-> PPi + FAD  (cytosol)
   KEGG R00161; MetaNetX MNXR95501

262. Pantothenate reversible transport via proton symport (rxn05308_c0)
   H+ [extracellular space] + PAN [extracellular space] <-> H+ [cytosol] + PAN [cytosol]

263. chorismate transport in/out via proton symport (rxn05519_c0)
   H+ [extracellular space] + Chorismate [extracellular space] <-> H+ [cytosol] + Chorismate [cytosol]

264. Chorismate hydroxymutase (rxn01258_c0), EC 5.4.4.2, 5.4.99.6
   Chorismate <-> Isochorismate  (cytosol)
   KEGG R01717; MetaNetX MNXR100784

265. Chorismate pyruvatemutase (rxn01256_c0), EC 5.4.99.5
   Chorismate -> Prephenate  (cytosol)
   KEGG R01715; MetaNetX MNXR96708

266. prephenate hydro-lyase (decarboxylating; phenylpyruvate-forming) (rxn01000_c0), EC 4.2.1.51
   H+ + Prephenate -> H2O + CO2 + Phenylpyruvate  (cytosol)
   MetaNetX MNXR103123

267. Prephenate:NAD+ oxidoreductase(decarboxylating) (rxn01268_c0), EC 1.3.1.12
   NAD + Prephenate -> CO2 + NADH + p-hydroxyphenylpyruvate  (cytosol)
   KEGG R01728; MetaNetX MNXR103121

268. cytosine transport in via proton symport (rxn05527_c0)
   H+ [extracellular space] + Cytosine [extracellular space] <-> H+ [cytosol] + Cytosine [cytosol]
   MetaNetX MNXR96929

269. melibiose transport in via symport (rxn05612_c0)
   H+ [extracellular space] + Melibiose [extracellular space] <-> H+ [cytosol] + Melibiose [cytosol]
   MetaNetX MNXR101460

270. Raffinose transport in via proton symport (rxn05643_c0)
   H+ [extracellular space] + Melitose [extracellular space] <-> H+ [cytosol] + Melitose [cytosol]

271. 1,2 diacylglycerol transport via flipping (periplasm to cytoplasm, n-C18:0) (rxn07917_c0)
   1,2-Diacyl-sn-glycerol dioctadecanoyl [extracellular space] <-> 1,2-Diacyl-sn-glycerol dioctadecanoyl [cytosol]

272. diacylglycerol kinase (n-C18:0) (rxn08299_c0), EC 2.7.1.107
   ATP + 1,2-Diacyl-sn-glycerol dioctadecanoyl -> ADP + 1,2-dioctadecanoyl-sn-glycerol 3-phosphate  (cytosol)

273. CDP-diacylglycerol synthetase (n-C18:0) (rxn08311_c0), EC 2.7.7.41
   CTP + 1,2-dioctadecanoyl-sn-glycerol 3-phosphate -> PPi + H+ + CDP-1,2-dioctadecanoylglycerol  (cytosol)

274. stearoyl-UDP-glucosyltransferase (monoglucosyl) (rxn10282_c0)
   UDP-glucose + 1,2-Diacyl-sn-glycerol dioctadecanoyl <-> UDP + Monoglucosyl-1,2 distearoylglycerol  (cytosol)

275. stearoyl-UDP-glucosyltransferase (diglucosyl) (rxn10273_c0)
   UDP-glucose + Monoglucosyl-1,2 distearoylglycerol <-> UDP + Diglucosyl-1,2 distearoylglycerol  (cytosol)

276. Chloride/proton antiport (rxn08233_c0)
   H+ [cytosol] + 2 Cl- [extracellular space] <-> H+ [extracellular space] + 2 Cl- [cytosol]
   MetaNetX MNXR96796

277. S-adenosylmethione:2-demethylmenaquinone methyltransferase (rxn10094_c0)
   S-Adenosyl-L-methionine + 2-Demethylmenaquinone 8 -> H+ + S-Adenosyl-homocysteine + Menaquinone 8  (cytosol)

278. Glutathione transport via proton symport (rxn12539_c0)
   H+ [extracellular space] + GSH [extracellular space] <-> H+ [cytosol] + GSH [cytosol]

279. folate ABC transporter (rxn90019_c0)
   H2O [cytosol] + ATP [cytosol] + Folate [extracellular space] -> Phosphate [cytosol] + H+ [cytosol] + ADP [cytosol] + Folate [cytosol]

280. Siroheme transport via ABC system (rxn90020_c0)
   H2O [cytosol] + ATP [cytosol] + Siroheme [extracellular space] -> Phosphate [cytosol] + H+ [cytosol] + ADP [cytosol] + Siroheme [cytosol]

281. methylene tetrahydrofolate reductase (bifurcating) (rxn90071_c0)
   2 NAD + 5-Methyltetrahydrofolate + 2 Reducedferredoxin <-> 2 NADH + 5-10-Methylenetetrahydrofolate + 2 Oxidizedferredoxin  (cytosol)

282. Shikimate:NADP+ 3-oxidoreductase (rxn01740_c0), EC 1.1.1.25
   NADP + Shikimate <-> H+ + NADPH + 3-Dehydroshikimate  (cytosol)
   KEGG R02413; MetaNetX MNXR104378

283. Xanthosine 5'-phosphate phosphohydrolase (rxn01961_c0), EC 3.1.3.5
   H2O + XMP -> Phosphate + Xanthosine  (cytosol)
   KEGG R02719; MetaNetX MNXR102029

284. 3-Dehydroquinate hydro-lyase (rxn02213_c0), EC 4.2.1.10
   5-Dehydroquinate -> H2O + 3-Dehydroshikimate  (cytosol)
   KEGG R03084; MetaNetX MNXR97449

285. D-glucose transport via PEP:Pyr PTS (rxn05226_c0)
   Phosphoenolpyruvate [cytosol] + D-Glucose [extracellular space] -> Pyruvate [cytosol] + D-glucose-6-phosphate [cytosol]

286. Adenosine 5'-monophosphate phosphohydrolase (rxn00132_c0), EC 3.1.3.5
   H2O + AMP -> Phosphate + Adenosine  (cytosol)
   KEGG R00183; MetaNetX MNXR102037

287. Adenosine aminohydrolase (rxn01137_c0), EC 3.5.4.4
   H2O + H+ + Adenosine -> NH3 + Inosine  (cytosol)
   KEGG R01560; MetaNetX MNXR95432

288. ATP:inosine 5'-phosphotransferase (rxn00835_c0), EC 2.7.1.73
   ATP + Inosine -> H+ + ADP + IMP  (cytosol)
   KEGG R01131; MetaNetX MNXR100845

289. INSt2r (rxn05316_c0)
   H+ [extracellular space] + Inosine [extracellular space] <-> H+ [cytosol] + Inosine [cytosol]
   MetaNetX MNXR100850

290. ADNt2r (rxn05318_c0)
   H+ [extracellular space] + Adenosine [extracellular space] <-> H+ [cytosol] + Adenosine [cytosol]
   MetaNetX MNXR95461

291. L-Ascorbate:hydrogen-peroxide oxidoreductase (rxn00444_c0), EC 1.11.1.11
   H2O2 + L-Ascorbate -> 2 H2O + Dehydroascorbate  (cytosol)
   MetaNetX MNXR106622

292. Nicotinamide ribonucleotide phosphohydrolase (rxn01670_c0), EC 3.1.3.5
   H2O + Nicotinamide ribonucleotide -> Phosphate + N-Ribosylnicotinamide  (cytosol)
   KEGG R02323; MetaNetX MNXR101970

293. 5'-nucleotidase (dIMP) (rxn09010_c0), EC 3.1.3.5
   H2O + dIMP -> Phosphate + Deoxyinosine  (cytosol)

294. methylmalonyl-CoA carboxy-lyase (rxn15539_c0), EC 4.1.1.9
   H+ + L-methylmalonyl-CoA -> CO2 + Propionyl-CoA  (cytosol)

295. 4-amino-4-deoxychorismate pyruvate-lyase (rxn03841_c0), EC 4.1.3.38
   ADC -> H+ + Pyruvate + ABEE  (cytosol)
   KEGG R05553; MetaNetX MNXR95436

296. 2-dehydro-3-deoxy-D-arabinonate hydro-lyase (2,5-dioxopentanoate-forming) (rxn16048_c0), EC 4.2.1.141
   2-Dehydro-3-deoxy-D-xylonate -> H2O + 2,5-Dioxopentanoate  (cytosol)

297. 2'-Deoxyuridine 5'-monophosphate phosphohydrolase (rxn01521_c0), EC 3.1.3.5
   H2O + dUMP -> Phosphate + Deoxyuridine  (cytosol)
   KEGG R02102; MetaNetX MNXR102028

298. 5,6-Dihydrouracil amidohydrolase (rxn01626_c0), EC 3.5.2.2
   H2O + Hydrouracil -> H+ + 3-Ureidopropanoate  (cytosol)
   KEGG R02269; MetaNetX MNXR97432

299. N-Carbamoyl-beta-alanine amidohydrolase (rxn00654_c0), EC 3.5.1.6
   H2O + 2 H+ + 3-Ureidopropanoate -> CO2 + NH3 + beta-Alanine  (cytosol)
   KEGG R00905; MetaNetX MNXR96347

300. dCTP aminohydrolase (rxn01672_c0), EC 3.5.4.13
   H2O + H+ + dCTP -> NH3 + dUTP  (cytosol)
   KEGG R02325; MetaNetX MNXR97201

301. L-glutamate 5-semialdehyde dehydratase (spontaneous) (rxn02374_c0)
   L-Glutamate5-semialdehyde -> H2O + H+ + 1-Pyrroline-5-carboxylate  (cytosol)
   KEGG R03314; MetaNetX MNXR99897

302. CTP aminohydrolase (rxn00407_c0), EC 3.5.4.13
   H2O + H+ + CTP -> NH3 + UTP  (cytosol)
   KEGG R00568; MetaNetX MNXR97202

303. UTP:alpha-D-glucose-1-phosphate uridylyltransferase (rxn00213_c0), EC 2.7.7.64, 2.7.7.9
   UTP + Glucose-1-phosphate <-> PPi + UDP-glucose  (cytosol)
   MetaNetX MNXR100022

304. Deoxyadenosine aminohydrolase (rxn01858_c0), EC 3.5.4.4
   H2O + H+ + Deoxyadenosine -> NH3 + Deoxyinosine  (cytosol)
   KEGG R02556; MetaNetX MNXR97076

305. Inorganic phosphate transporter (rxn05312_c0), EC 2.A.20.-.-
   Phosphate [extracellular space] + 2 H+ [extracellular space] <-> Phosphate [cytosol] + 2 H+ [cytosol]
   MetaNetX MNXR102872

306. 2-amino-4-hydroxy-6-hydroxymethyldihydropteridine diphosphokinase (rxn45543_c0), EC 2.7.6.3
   ATP + 2-amino-6-[1-hydroxyethyl]-7-methyl-7,8-dihydropterin -> 2 H+ + AMP + [1-(2-amino-7-methyl-4-oxo-7,8-dihydro-3H-pteridin-6-yl)]ethyl diphosphate  (cytosol)

307. Transport of putrescine, extracellular (rxn05687_c0)
   Putrescine [extracellular space] + H+ [extracellular space] -> H+ [cytosol] + Putrescine [cytosol]
   MetaNetX MNXR103340

308. 6-Amino-2-oxohexanoate cyclation (rxn02916_c0)
   2-Oxo-6-aminocaproate -> H2O + H+ + delta1-Piperideine-2-carboxylate  (cytosol)
   KEGG R04175; MetaNetX MNXR95853

309. trans-Cinnamate:CoA ligase (AMP-forming) (rxn01613_c0), EC 6.2.1.12
   ATP + CoA + (E)-Cinnamate -> PPi + H+ + AMP + Cinnamoyl-CoA  (cytosol)
   KEGG R02255; MetaNetX MNXR107411

310. TRANS-RXNAVI-26716.ce (rxn29736_c0)
   GTP [cytosol] + H+ [extracellular space] -> H+ [cytosol] + GTP [extracellular space]

311. trehalose transport via PEP:Pyr PTS (rxn02005_c0)
   Phosphoenolpyruvate [cytosol] + TRHL [extracellular space] -> Pyruvate [cytosol] + Trehalose 6-phosphate [cytosol]

312. Na+/malate symporter (rxn05207_c0)
   2 Na+ [extracellular space] + L-Malate [extracellular space] <-> L-Malate [cytosol] + 2 Na+ [cytosol]

313. trehalose transport in via proton symporter (rxn09655_c0)
   H+ [extracellular space] + TRHL [extracellular space] <-> H+ [cytosol] + TRHL [cytosol]

314. L-alanyl-tRNA:undecaprenyl-diphospho-N-acetylmuramoyl-(N-acetylglucosamine)-L-alanyl-gamma-D-glutamyl-L-lysyl-D-alanyl-D-alanine N6-alanyltransferase (rxn13996_c0), EC 2.3.2.10
   2 H+ + Undecaprenyl-diphospho-N-acetylmuramoyl-(N-acetylglucosamine)-L-alanyl-gamma-D-glutamyl-L-lysyl-D-alanyl-D-alanine + L-Alanyl-tRNA <-> tRNA(Ala) + Undecaprenyl-diphospho-N-acetylmuramoyl-(N-acetylglucosamine)-L-alanyl-gamma-D-glutamyl-L-lysyl-(L-alanyl)-D-alanyl-D-alanine  (cytosol)
   KEGG R08779; MetaNetX MNXR112275

315. ATP:2-amino-4-hydroxy-6-hydroxymethyl-7,8-dihydropteridine 6'-pyrophosphotransferase (rxn02503_c0), EC 2.7.6.3
   ATP + 6-hydroxymethyl dihydropterin -> H+ + AMP + 2-Amino-4-hydroxy-6-hydroxymethyl-7-8-dihydropteridinediphosphate  (cytosol)
   KEGG R03503; MetaNetX MNXR100694

316. N-acetylneuraminate proton symport (rxn05487_c0)
   H+ [extracellular space] + Neu5Ac [extracellular space] <-> H+ [cytosol] + Neu5Ac [cytosol]
   MetaNetX MNXR95291

317. Propionyladenylate:CoA propionyltransferase (rxn00675_c0), EC 6.2.1.17
   CoA + Propionyladenylate -> H+ + AMP + Propionyl-CoA  (cytosol)
   KEGG R00926; MetaNetX MNXR106754

318. rxn02751 (rxn02751_c0)
   H2O + Citraconate <-> D-erythro-3-Methylmalate  (cytosol)
   KEGG R03898; MetaNetX MNXR96730

319. D-sorbitol transport in via proton symport (rxn05648_c0)
   H+ [extracellular space] + Sorbitol [extracellular space] <-> H+ [cytosol] + Sorbitol [cytosol]

320. Xylitol transport via proton symport (rxn12532_c0)
   H+ [extracellular space] + Xylitol [extracellular space] <-> H+ [cytosol] + Xylitol [cytosol]

321. Cytidine-5'-monophosphate phosphohydrolase (rxn00363_c0), EC 3.1.3.5
   H2O + CMP -> Phosphate + Cytidine  (cytosol)
   KEGG R00511; MetaNetX MNXR102034

322. NAD transport, nuclear through pores (rxn13361_c0)
   NAD [extracellular space] <-> NAD [cytosol]
   MetaNetX MNXR101900

323. Extracellular xylan degradation (rxn90113_c0), EC 3.2.1.8
   49 H2O + Xylan-b-1-4-e0 -> 50 Xylan-b-1-4-e0  (extracellular space)

324. (2E,6E)-farnesyl-diphosphate:isopentenyl-diphosphate cistransferase (adding 8 isopentenyl units) (rxn04308_c0), EC 2.5.1.31
   7 Isopentenyldiphosphate + trans,trans,cis-Geranylgeranyl diphosphate -> 7 PPi + 7 H+ + Bactoprenyl diphosphate  (cytosol)

325. Lactose transport via proton symport (periplasm) (rxn08781_c0)
   H+ [extracellular space] + LACT [extracellular space] <-> H+ [cytosol] + LACT [cytosol]

326. D-glucose transport in via proton symport (rxn05573_c0)
   D-Glucose [extracellular space] + H+ [extracellular space] -> H+ [cytosol] + D-Glucose [cytosol]
   MetaNetX MNXR100238

327. Na+/myo-inositol symporter (periplasm) (rxn08752_c0)
   Na+ [extracellular space] + L-Inositol [extracellular space] <-> L-Inositol [cytosol] + Na+ [cytosol]

328. Heme transport via ABC system (rxn05148_c0)
   H2O [cytosol] + ATP [cytosol] + Heme [extracellular space] -> Phosphate [cytosol] + H+ [cytosol] + ADP [cytosol] + Heme [cytosol]
   Genes: AP012330_1_1659

329. heme-transporting ATPase (rxn09115_c0), EC 3.6.3.41
   H2O [cytosol] + ATP [cytosol] + Heme [cytosol] -> Phosphate [cytosol] + H+ [cytosol] + ADP [cytosol] + Heme [extracellular space]
   Genes: AP012330_1_1659

330. zinc transport via ABC system (rxn05150_c0), EC 3.A.1.15.-, 7.2.2.s
   H2O [cytosol] + ATP [cytosol] + Zn2+ [extracellular space] -> Phosphate [cytosol] + H+ [cytosol] + ADP [cytosol] + Zn2+ [cytosol]
   Genes: AP012330_1_1408 or AP012330_1_1425 or AP012330_1_425
   MetaNetX MNXR105281

331. Zn2+-exporting ATPase (rxn09388_c0), EC 3.6.3.5, 7.2.2.j
   H2O [cytosol] + ATP [cytosol] + Zn2+ [cytosol] -> Phosphate [cytosol] + H+ [cytosol] + ADP [cytosol] + Zn2+ [extracellular space]
   Genes: AP012330_1_1408 or AP012330_1_1425 or AP012330_1_425
   MetaNetX MNXR105277

332. zinc (Zn+2) transport out via proton antiport (periplasm) (rxn09389_c0)
   Zn2+ [cytosol] + 2 H+ [extracellular space] <-> 2 H+ [cytosol] + Zn2+ [extracellular space]
   Genes: AP012330_1_1541
   MetaNetX MNXR105278

333. ATP phosphohydrolase (polar-amino-acid-importing) (rxn05151_c0), EC 3.6.3.21
   H2O [cytosol] + ATP [cytosol] + L-Lysine [extracellular space] -> Phosphate [cytosol] + H+ [cytosol] + ADP [cytosol] + L-Lysine [cytosol]
   Genes: AP012330_1_496 or AP012330_1_629 or AP012330_1_630
   MetaNetX MNXR101265

334. L-lysine transport out via proton antiport reversible (rxn05305_c0)
   L-Lysine [cytosol] + H+ [extracellular space] -> H+ [cytosol] + L-Lysine [extracellular space]
   Genes: AP012330_1_1560 or AP012330_1_297 or AP012330_1_47 or AP012330_1_75

335. Lysine transporter (rxn08854_c0)
   L-Lysine [extracellular space] + H+ [extracellular space] <-> H+ [cytosol] + L-Lysine [cytosol]
   Genes: AP012330_1_1560 or AP012330_1_297 or AP012330_1_47 or AP012330_1_75
   MetaNetX MNXR101266

336. ATP phosphohydrolase (polar-amino-acid-importing) (rxn05154_c0), EC 3.6.3.21, 3.A.1.3.-
   H2O [cytosol] + ATP [cytosol] + L-Arginine [extracellular space] -> Phosphate [cytosol] + H+ [cytosol] + ADP [cytosol] + L-Arginine [cytosol]
   Genes: AP012330_1_496 or AP012330_1_629 or AP012330_1_630
   MetaNetX MNXR95952

337. Arginine symporter (rxn05303_c0)
   L-Arginine [extracellular space] + H+ [extracellular space] <-> H+ [cytosol] + L-Arginine [cytosol]
   Genes: AP012330_1_1560 or AP012330_1_47 or AP012330_1_75

338. L-arginine transport out via proton antiport (cytoplasm to periplasm) (rxn08154_c0)
   L-Arginine [cytosol] + H+ [extracellular space] -> H+ [cytosol] + L-Arginine [extracellular space]
   Genes: AP012330_1_1560 or AP012330_1_47 or AP012330_1_75

339. ornithine transport via ABC system (rxn05156_c0), EC 3.6.3.21
   H2O [cytosol] + ATP [cytosol] + Ornithine [extracellular space] -> Phosphate [cytosol] + H+ [cytosol] + ADP [cytosol] + Ornithine [cytosol]
   Genes: AP012330_1_496 or AP012330_1_629 or AP012330_1_630
   MetaNetX MNXR102222

340. Arginine permease (rxn05628_c0)
   Ornithine [extracellular space] + H+ [extracellular space] <-> H+ [cytosol] + Ornithine [cytosol]
   Genes: AP012330_1_297

341. ornithine mitochondrial transport via proton antiport (rxn09731_c0)
   Ornithine [cytosol] + H+ [extracellular space] -> H+ [cytosol] + Ornithine [extracellular space]
   Genes: AP012330_1_297

342. monosaccharide-transporting ATPase (rxn05160_c0), EC 3.6.3.17
   H2O [cytosol] + ATP [cytosol] + D-Ribose [extracellular space] -> Phosphate [cytosol] + H+ [cytosol] + ADP [cytosol] + D-Ribose [cytosol]
   Genes: AP012330_1_641
   MetaNetX MNXR104034

343. D-ribose transport out via ABC system (rxn05644_c0), EC 3.A.1.2.-
   H2O [cytosol] + ATP [cytosol] + D-Ribose [cytosol] -> Phosphate [cytosol] + H+ [cytosol] + ADP [cytosol] + D-Ribose [extracellular space]
   Genes: AP012330_1_641

344. nonpolar-amino-acid-transporting ATPase (rxn05161_c0), EC 3.6.3.22
   H2O [cytosol] + ATP [cytosol] + L-Leucine [extracellular space] -> Phosphate [cytosol] + H+ [cytosol] + ADP [cytosol] + L-Leucine [cytosol]
   Genes: AP012330_1_470 or AP012330_1_472 or AP012330_1_473
   MetaNetX MNXR101054

345. L-leucine transport in via sodium symport (rxn05240_c0)
   L-Leucine [extracellular space] + Na+ [extracellular space] <-> L-Leucine [cytosol] + Na+ [cytosol]
   Genes: AP012330_1_297
   MetaNetX MNXR101056

346. Branched chain amino acid:H+ symporter (Leucine) (rxn05243_c0)
   L-Leucine [extracellular space] + H+ [extracellular space] <-> H+ [cytosol] + L-Leucine [cytosol]
   Genes: AP012330_1_297

347. L-leucine transport in via proton antiport (vacuolar) (rxn13339_c0)
   L-Leucine [cytosol] + H+ [extracellular space] -> H+ [cytosol] + L-Leucine [extracellular space]
   Genes: AP012330_1_297
   MetaNetX MNXR101058

348. ATP phosphohydrolase (polar-amino-acid-importing) (rxn05164_c0), EC 3.6.3.21
   H2O [cytosol] + ATP [cytosol] + L-Histidine [extracellular space] -> Phosphate [cytosol] + H+ [cytosol] + ADP [cytosol] + L-Histidine [cytosol]
   Genes: AP012330_1_1109
   MetaNetX MNXR100644

349. HISt2 (rxn05299_c0)
   L-Histidine [extracellular space] + H+ [extracellular space] <-> H+ [cytosol] + L-Histidine [cytosol]
   Genes: AP012330_1_1560 or AP012330_1_47 or AP012330_1_52 or AP012330_1_75 or AP012330_1_83

350. L-histidine transport in via proton antiport (vacuolar) (rxn13314_c0)
   L-Histidine [cytosol] + H+ [extracellular space] -> H+ [cytosol] + L-Histidine [extracellular space]
   Genes: AP012330_1_1560 or AP012330_1_47 or AP012330_1_52 or AP012330_1_75 or AP012330_1_83

351. Cobalt-ABC transport (rxn05166_c0)
   H2O [cytosol] + ATP [cytosol] + Co2+ [extracellular space] -> Phosphate [cytosol] + H+ [cytosol] + ADP [cytosol] + Co2+ [cytosol]
   Genes: AP012330_1_1360 or AP012330_1_1425 or AP012330_1_1658 or AP012330_1_1659 or AP012330_1_90

352. Cobalt (Co+2) ABC transporter (periplasm) (rxn08239_c0)
   H2O [cytosol] + ATP [cytosol] + Co2+ [cytosol] -> Phosphate [cytosol] + H+ [cytosol] + ADP [cytosol] + Co2+ [extracellular space]
   Genes: AP012330_1_1360 or AP012330_1_1425 or AP012330_1_1658 or AP012330_1_1659 or AP012330_1_90

353. cobalt (Co+2) transport out via proton antiport (periplasm) (rxn08240_c0)
   Co2+ [cytosol] + 2 H+ [extracellular space] <-> 2 H+ [cytosol] + Co2+ [extracellular space]
   Genes: AP012330_1_1541

354. ATP phosphohydrolase (polar-amino-acid-importing) (rxn05169_c0), EC 3.6.3.21
   H2O [cytosol] + ATP [cytosol] + L-Threonine [extracellular space] -> Phosphate [cytosol] + H+ [cytosol] + ADP [cytosol] + L-Threonine [cytosol]
   Genes: AP012330_1_470 or AP012330_1_472 or AP012330_1_496 or AP012330_1_533 or AP012330_1_629 or AP012330_1_630

355. THRt2 (rxn05300_c0)
   L-Threonine [extracellular space] + H+ [extracellular space] <-> H+ [cytosol] + L-Threonine [cytosol]
   Genes: AP012330_1_1560 or AP012330_1_47 or AP012330_1_75 or AP012330_1_83
   MetaNetX MNXR104850

356. L-threonine efflux transport via proton antiport (periplasm) (rxn09304_c0)
   L-Threonine [cytosol] + H+ [extracellular space] -> H+ [cytosol] + L-Threonine [extracellular space]
   Genes: AP012330_1_1560 or AP012330_1_47 or AP012330_1_75 or AP012330_1_83
   MetaNetX MNXR104851

357. L-threonine  via sodium symport (periplasm) (rxn09306_c0)
   L-Threonine [extracellular space] + Na+ [extracellular space] <-> L-Threonine [cytosol] + Na+ [cytosol]
   Genes: AP012330_1_1560 or AP012330_1_47 or AP012330_1_75 or AP012330_1_83

358. transport of l-threonine [cytosol-extraorganism](secondary antiport) (rxn12456_c0)
   L-Threonine [cytosol] + H+ [extracellular space] <-> H+ [cytosol] + L-Threonine [periplasm]
   Genes: AP012330_1_1560 or AP012330_1_47 or AP012330_1_75 or AP012330_1_83

359. L-arabinose transport via ABC system (rxn05173_c0)
   H2O [cytosol] + ATP [cytosol] + L-Arabinose [extracellular space] -> Phosphate [cytosol] + H+ [cytosol] + ADP [cytosol] + L-Arabinose [cytosol]
   Genes: AP012330_1_1737 or AP012330_1_641

360. L-arabinose transport via proton symport (rxn05500_c0)
   L-Arabinose [extracellular space] + H+ [extracellular space] <-> H+ [cytosol] + L-Arabinose [cytosol]
   Genes: AP012330_1_388 or AP012330_1_623

361. L-arabinose transport via proton antiport (periplasm) (rxn08141_c0)
   L-Arabinose [cytosol] + H+ [extracellular space] -> H+ [cytosol] + L-Arabinose [extracellular space]
   Genes: AP012330_1_388 or AP012330_1_623

362. nickel transport via ABC system (rxn05174_c0), EC 3.6.3.24, 7.2.2.i
   H2O [cytosol] + ATP [cytosol] + Ni2+ [extracellular space] -> Phosphate [cytosol] + H+ [cytosol] + ADP [cytosol] + Ni2+ [cytosol]
   Genes: AP012330_1_1360 or AP012330_1_1425 or AP012330_1_1658 or AP012330_1_1659 or AP012330_1_1728 or AP012330_1_90

363. Nickle (Ni+2) ABC transporter (periplasm) (rxn08989_c0)
   H2O [cytosol] + ATP [cytosol] + Ni2+ [cytosol] -> Phosphate [cytosol] + H+ [cytosol] + ADP [cytosol] + Ni2+ [extracellular space]
   Genes: AP012330_1_1360 or AP012330_1_1425 or AP012330_1_1658 or AP012330_1_1659 or AP012330_1_1728 or AP012330_1_90

364. nickle (Ni+2) transport out via proton antiport (periplasm) (rxn08990_c0)
   Ni2+ [cytosol] + 2 H+ [extracellular space] <-> 2 H+ [cytosol] + Ni2+ [extracellular space]
   Genes: AP012330_1_1541

365. nonpolar-amino-acid-transporting ATPase (rxn05179_c0), EC 3.6.3.22
   H2O [cytosol] + ATP [cytosol] + L-Isoleucine [extracellular space] -> Phosphate [cytosol] + H+ [cytosol] + ADP [cytosol] + L-Isoleucine [cytosol]
   Genes: AP012330_1_470 or AP012330_1_472 or AP012330_1_473
   MetaNetX MNXR100821

366. L-isoleucine transport in via sodium symport (rxn05241_c0)
   L-Isoleucine [extracellular space] + Na+ [extracellular space] <-> L-Isoleucine [cytosol] + Na+ [cytosol]
   Genes: AP012330_1_1560 or AP012330_1_297 or AP012330_1_523
   MetaNetX MNXR100823

367. Branched chain amino acid:H+ symporter (Isoleucine) (rxn05244_c0)
   L-Isoleucine [extracellular space] + H+ [extracellular space] <-> H+ [cytosol] + L-Isoleucine [cytosol]
   Genes: AP012330_1_1560 or AP012330_1_297 or AP012330_1_523

368. L-isoleucine transport in via proton antiport (vacuolar) (rxn13321_c0)
   L-Isoleucine [cytosol] + H+ [extracellular space] -> H+ [cytosol] + L-Isoleucine [extracellular space]
   Genes: AP012330_1_1560 or AP012330_1_297 or AP012330_1_523
   MetaNetX MNXR100825

369. nonpolar-amino-acid-transporting ATPase (rxn05219_c0), EC 3.6.3.22
   H2O [cytosol] + ATP [cytosol] + L-Methionine [extracellular space] -> Phosphate [cytosol] + H+ [cytosol] + ADP [cytosol] + L-Methionine [cytosol]
   Genes: AP012330_1_473 or AP012330_1_537
   MetaNetX MNXR101489

370. L-methionine transport out via proton antiport (rxn05615_c0)
   L-Methionine [cytosol] + H+ [extracellular space] -> H+ [cytosol] + L-Methionine [extracellular space]
   Genes: AP012330_1_1560
   MetaNetX MNXR101491

371. L-methionine reversible transport via proton symport (rxn09672_c0)
   H+ [extracellular space] + L-Methionine [extracellular space] <-> H+ [cytosol] + L-Methionine [cytosol]
   Genes: AP012330_1_1560

372. ATP phosphohydrolase (polar-amino-acid-importing) (rxn05237_c0), EC 3.6.3.21
   H2O [cytosol] + ATP [cytosol] + L-Cysteine [extracellular space] -> Phosphate [cytosol] + H+ [cytosol] + ADP [cytosol] + L-Cysteine [cytosol]
   Genes: AP012330_1_1549 or AP012330_1_496 or AP012330_1_629 or AP012330_1_630
   MetaNetX MNXR97025

373. L-cysteine export via ABC system (cytoplasm to periplasm) (rxn08280_c0)
   H2O [cytosol] + ATP [cytosol] + L-Cysteine [cytosol] -> Phosphate [cytosol] + H+ [cytosol] + ADP [cytosol] + L-Cysteine [extracellular space]
   Genes: AP012330_1_1549 or AP012330_1_496 or AP012330_1_629 or AP012330_1_630
   MetaNetX MNXR97026

374. L-cysteine reversible transport via proton symport (rxn09690_c0)
   H+ [extracellular space] + L-Cysteine [extracellular space] <-> H+ [cytosol] + L-Cysteine [cytosol]
   Genes: AP012330_1_1560 or AP012330_1_47 or AP012330_1_75 or AP012330_1_83
   MetaNetX MNXR97027

375. L-asparagine transport in via proton symport (rxn05508_c0)
   H+ [extracellular space] + L-Asparagine [extracellular space] <-> H+ [cytosol] + L-Asparagine [cytosol]
   Genes: AP012330_1_1560 or AP012330_1_47 or AP012330_1_75 or AP012330_1_83
   MetaNetX MNXR96066

376. L-asparagine transport in via proton antiport (vacuolar) (rxn13229_c0)
   L-Asparagine [cytosol] + H+ [extracellular space] -> H+ [cytosol] + L-Asparagine [extracellular space]
   Genes: AP012330_1_1560 or AP012330_1_47 or AP012330_1_75 or AP012330_1_83

377. L-asparagine transport via ABC system (periplasm) (rxn08160_c0), EC 3.6.3.21
   H2O [cytosol] + ATP [cytosol] + L-Asparagine [extracellular space] -> Phosphate [cytosol] + H+ [cytosol] + ADP [cytosol] + L-Asparagine [cytosol]
   Genes: AP012330_1_496 or AP012330_1_629 or AP012330_1_630

378. calcium efflux  via ABC system (rxn05513_c0), EC 3.6.3.-, 3.6.3.8, 7.2.2.h
   H2O [cytosol] + ATP [cytosol] + Ca2+ [cytosol] -> Phosphate [cytosol] + H+ [cytosol] + ADP [cytosol] + Ca2+ [extracellular space]
   Genes: AP012330_1_1728
   MetaNetX MNXR96435

379. calcium transport via ABC system (rxn10447_c0), EC 3.6.3.-
   H2O [cytosol] + ATP [cytosol] + Ca2+ [extracellular space] -> Phosphate [cytosol] + H+ [cytosol] + ADP [cytosol] + Ca2+ [cytosol]
   Genes: AP012330_1_1728
   MetaNetX MNXR96434

380. Cadmium-translocating P-type ATPase (rxn05516_c0), EC 3.6.3.3, 3.6.3.46, 3.A.3.-.-
   H2O [cytosol] + ATP [cytosol] + Cd2+ [cytosol] -> Phosphate [cytosol] + H+ [cytosol] + ADP [cytosol] + Cd2+ [extracellular space]
   Genes: AP012330_1_1425 or AP012330_1_1728 or AP012330_1_45

381. cadmium (Cd+2) transport out via proton antiport (periplasm) (rxn08196_c0)
   H+ [extracellular space] + Cd2+ [cytosol] <-> H+ [cytosol] + Cd2+ [extracellular space]

382. cadmium transport in via ABC system (rxn10453_c0)
   H2O [cytosol] + ATP [cytosol] + Cd2+ [extracellular space] -> Phosphate [cytosol] + H+ [cytosol] + ADP [cytosol] + Cd2+ [cytosol]
   Genes: AP012330_1_1425 or AP012330_1_1728 or AP012330_1_45

383. Copper-transporting ATPase (rxn05528_c0), EC 3.6.3.-, 3.6.3.4, 3.A.3.-.-
   H2O [cytosol] + ATP [cytosol] + Cu2+ [cytosol] -> Phosphate [cytosol] + H+ [cytosol] + ADP [cytosol] + Cu2+ [extracellular space]
   Genes: AP012330_1_1425
   MetaNetX MNXR96950

384. Copper transport via ABC system (rxn10481_c0)
   H2O [cytosol] + ATP [cytosol] + Cu2+ [extracellular space] -> Phosphate [cytosol] + H+ [cytosol] + ADP [cytosol] + Cu2+ [cytosol]
   Genes: AP012330_1_1425

385. N-Acetyl-D-glucosamine-6-phosphate amidohydrolase (rxn01484_c0), EC 3.5.1.25
   H2O + N-Acetyl-D-glucosamine 6-phosphate -> Acetate + D-Glucosamine phosphate  (cytosol)
   KEGG R02059; MetaNetX MNXR95528

386. N-Acetyl-D-glucosamine 1-phosphate 1,6-phosphomutase (rxn01505_c0), EC 5.4.2.3
   N-Acetyl-D-glucosamine 6-phosphate <-> N-Acetyl-D-glucosamine1-phosphate  (cytosol)

387. N-acetyl-D-glucosamine 1-phosphatase (periplasm) (rxn08038_c0), EC 3.1.3.10
   H2O + N-Acetyl-D-glucosamine1-phosphate -> Phosphate + N-Acetyl-D-glucosamine  (cytosol)

388. ATP:N-acetyl-D-glucosamine 6-phosphotransferase (rxn00892_c0), EC 2.7.1.59
   ATP + N-Acetyl-D-glucosamine -> H+ + ADP + N-Acetyl-D-glucosamine 6-phosphate  (cytosol)
   KEGG R01201; MetaNetX MNXR95249